One subsystem of blankName (saracardoso/Metabolic_Models), a genome-scale metabolic model of Homo sapiens: 84 reactions and 69 genes.

1. MAR07274, EC 2.4.1.258
   dolichyl-phosphate-D-mannose + G00006 → dolichyl-phosphate + G10595 + H+  (endoplasmic reticulum)
   Genes: ALG3
   KEGG R06258; MetaNetX MNXR110092

2. MAR07261, EC 2.4.1.256
   dolichyl-phosphate + H2O → dolichol + Pi  (endoplasmic reticulum)
   Genes: ALG10
   KEGG R04861; MetaNetX MNXR109172, MNXR97724 Closed in the default model.

3. Dolichol Diffusion, Human (Uterus), EC 3.6.1.43
   dolichol [endoplasmic reticulum] → dolichol [cytosol]
   MetaNetX MNXR97704 Closed in the default model.

4. MAR07263, EC 2.7.1.108
   CTP + dolichol → CDP + dolichyl-phosphate + H+  (cytosol)
   Genes: DOLK
   KEGG R01018; MetaNetX MNXR106791 Closed in the default model.

5. MAR07264, EC 2.7.8.15
   dolichyl-phosphate + UDP-N-acetylglucosamine → N-acetyl-D-glucosaminyldiphosphodolichol + UMP  (cytosol)
   Genes: DPAGT1
   KEGG R05969; MetaNetX MNXR106786

6. MAR07265, EC 2.4.1.141
   N-acetyl-D-glucosaminyldiphosphodolichol + UDP-N-acetylglucosamine → H+ + N,N-chitobiosyldiphosphodolichol + UDP  (cytosol)
   Genes: ALG13 or ALG14
   KEGG R05970; MetaNetX MNXR100208

7. MAR07266, EC 2.4.1.142
   GDP-mannose + N,N-chitobiosyldiphosphodolichol → beta-D-mannosyldiacetylchitobiosyldiphosphodolichol + GDP + H+  (cytosol)
   Genes: ALG1
   KEGG R05972; MetaNetX MNXR108930

8. MAR07267, EC 2.4.1.132
   beta-D-mannosyldiacetylchitobiosyldiphosphodolichol + GDP-mannose → alpha-D-mannosyl-beta-D-mannosyl-diacetylchitobiosyldiphosphodolichol + GDP + H+  (cytosol)
   Genes: ALG2
   KEGG R05002; MetaNetX MNXR109280

9. MAR07268, EC 2.4.1.257
   alpha-D-mannosyl-beta-D-mannosyl-diacetylchitobiosyldiphosphodolichol + GDP-mannose → G00005 + GDP + H+  (cytosol)
   Genes: ALG2
   KEGG R06238; MetaNetX MNXR110084

10. MAR07269, EC 2.4.1.131
   G00005 + GDP-mannose → G10526 + GDP + H+  (cytosol)
   Genes: ALG11
   KEGG R06127; MetaNetX MNXR110030

11. MAR07270, EC 2.4.1.131
   G10526 + GDP-mannose → G00006 + GDP + H+  (cytosol)
   Genes: ALG11
   KEGG R06128; MetaNetX MNXR110031

12. MAR07271, EC 2.4.1.83
   dolichyl-phosphate + GDP-mannose → dolichyl-phosphate-D-mannose + GDP  (cytosol)
   Genes: (DPM1 and DPM2 and DPM3) or ALG12
   KEGG R01009; MetaNetX MNXR106788

13. UDPglucose:Dolichyl-Phosphate Beta-D-Glucosyltransferase (Liver), EC 2.4.1.117
   dolichyl-phosphate + UDP-glucose → UDP + dolichyl-D-glucosyl-phosphate  (cytosol)
   Genes: ALG5
   Evidence: PMID 8280060
   MetaNetX MNXR105050

14. Dolichyl Beta-D-Glucosyl Phosphate Flippase (Liver)
   dolichyl-D-glucosyl-phosphate [cytosol] → dolichyl-D-glucosyl-phosphate [endoplasmic reticulum]
   Evidence: PMID 12137737
   MetaNetX MNXR97697

15. MAR07279, EC 2.4.1.267
   dolichyl-D-glucosyl-phosphate + G00007 → dolichyl-phosphate + G10598 + H+  (endoplasmic reticulum)
   Genes: ALG6
   KEGG R06262; MetaNetX MNXR110096

16. MAR07278, EC 2.4.1.117
   dolichyl-phosphate + UDP-glucose → dolichyl-D-glucosyl-phosphate + UDP  (endoplasmic reticulum)
   Genes: ALG5
   KEGG R01005; MetaNetX MNXR106784

17. MAR07280, EC 2.4.1.265
   dolichyl-D-glucosyl-phosphate + G10598 → dolichyl-phosphate + G10599 + H+  (endoplasmic reticulum)
   Genes: ALG8
   KEGG R06263; MetaNetX MNXR110097

18. MAR07281, EC 2.4.1.256
   dolichyl-D-glucosyl-phosphate + G10599 → (Glc)3 (GlcNAc)2 (Man)9 (PP-Dol)1 + dolichyl-phosphate + H+  (endoplasmic reticulum)
   Genes: ALG10 or ALG10B or ALG8
   KEGG R06264; MetaNetX MNXR110098

19. MAR07285, EC 2.4.99.18
   (Glc)3 (GlcNAc)2 (Man)9 (PP-Dol)1 + [protein]-L-asparagine → (alpha-D-Glucosyl)3-(alpha-D-mannosyl)8-beta-D-mannosyl-diacetylchitobiosyl-L-asparagine (protein) + dolichyl-diphosphate + H+  (endoplasmic reticulum)
   Genes: (RPN2 and DAD1 and STT3A and RPN1 and DDOST) or (TUSC3 and RPN2 and DAD1 and STT3B and RPN1 and DDOST)
   MetaNetX MNXR97691

20. MAR07286, EC 3.2.1.106
   (alpha-D-Glucosyl)3-(alpha-D-mannosyl)8-beta-D-mannosyl-diacetylchitobiosyl-L-asparagine (protein) + H2O → (alpha-D-Glucosyl)2-(alpha-D-mannosyl)8-beta-D-mannosyl-diacetylchitobiosyl-L-asparagine (protein) + glucose  (endoplasmic reticulum)
   Genes: MOGS
   MetaNetX MNXR101502

21. MAR07287, EC 3.2.1.84
   (alpha-D-Glucosyl)2-(alpha-D-mannosyl)8-beta-D-mannosyl-diacetylchitobiosyl-L-asparagine (protein) + H2O → (alpha-D-Glucosyl)-(alpha-D-mannosyl)8-beta-D-mannosyl-diacetylchitobiosyl-L-asparagine (protein) + glucose  (endoplasmic reticulum)
   Genes: GANAB
   MetaNetX MNXR101506

22. MAR07288
   (alpha-D-Glucosyl)-(alpha-D-mannosyl)8-beta-D-mannosyl-diacetylchitobiosyl-L-asparagine (protein) + H2O → glucosyl-(alpha-D-mannosyl)7-beta-D-mannosyl-diacetylchitobiosyl-L-asparagine, isoform C (protein) + mannose  (endoplasmic reticulum)
   MetaNetX MNXR101381

23. MAR07291, EC 3.2.1.113
   glucosyl-(alpha-D-mannosyl)7-beta-D-mannosyl-diacetylchitobiosyl-L-asparagine, isoform C (protein) + H2O → glucosyl-(alpha-D-mannosyl)6-beta-D-mannosyl-diacetylchitobiosyl-L-asparagine (protein) + mannose  (endoplasmic reticulum)
   Genes: MAN1A1 or MAN1C1 or MAN1B1 or MAN1A2
   MetaNetX MNXR101378

24. MAR07289, EC 3.2.1.113
   (alpha-D-Glucosyl)-(alpha-D-mannosyl)8-beta-D-mannosyl-diacetylchitobiosyl-L-asparagine (protein) + H2O → glucosyl-(alpha-D-mannosyl)7-beta-D-mannosyl-diacetylchitobiosyl-L-asparagine, isoform B (protein) + mannose  (endoplasmic reticulum)
   Genes: MAN1A1 or MAN1C1 or MAN1B1 or MAN1A2
   MetaNetX MNXR101379 Closed in the default model.

25. MAR07292
   glucosyl-(alpha-D-mannosyl)7-beta-D-mannosyl-diacetylchitobiosyl-L-asparagine, isoform B (protein) + H2O → glucosyl-(alpha-D-mannosyl)6-beta-D-mannosyl-diacetylchitobiosyl-L-asparagine (protein) + mannose  (endoplasmic reticulum)
   MetaNetX MNXR101380 Closed in the default model.

26. MAR07290
   (alpha-D-Glucosyl)-(alpha-D-mannosyl)8-beta-D-mannosyl-diacetylchitobiosyl-L-asparagine (protein) + H2O → (alpha-D-mannosyl)8-beta-D-mannosyl-diacetylchitobiosyl-L-asparagine (protein) + glucose  (endoplasmic reticulum)
   MetaNetX MNXR101511 Closed in the default model.

27. MAR07293, EC 3.2.1.113
   (alpha-D-mannosyl)8-beta-D-mannosyl-diacetylchitobiosyl-L-asparagine (protein) + H2O → (alpha-D-mannosyl)7-beta-D-mannosyl-diacetylchitobiosyl-L-asparagine, isoform B (protein) + mannose  (endoplasmic reticulum)
   Genes: MAN1A1 or MAN1C1 or MAN1B1 or MAN1A2
   MetaNetX MNXR101652 Closed in the default model.

28. MAR08691
   dolichyl-diphosphate + H2O → dolichyl-phosphate + H+ + Pi  (endoplasmic reticulum)
   Genes: DOLPP1
   KEGG R01004; MetaNetX MNXR106783

29. MAR08692
   dolichyl-D-glucosyl-phosphate + H2O → dolichyl-phosphate + glucose + H+  (endoplasmic reticulum)
   MetaNetX MNXR97703 Closed in the default model.

30. MAR07275, EC 2.4.1.259
   dolichyl-phosphate-D-mannose + G10595 → dolichyl-phosphate + G10596 + H+  (endoplasmic reticulum)
   Genes: (DPM1 and DPM2 and DPM3) or ALG9
   KEGG R06259; MetaNetX MNXR110093

31. MAR07276, EC 2.4.1.260
   dolichyl-phosphate-D-mannose + G10596 → dolichyl-phosphate + G10597 + H+  (endoplasmic reticulum)
   Genes: ALG12 or ALG3
   KEGG R06260; MetaNetX MNXR110094

32. MAR07277, EC 2.4.1.261
   dolichyl-phosphate-D-mannose + G10597 → dolichyl-phosphate + G00007 + H+  (endoplasmic reticulum)
   Genes: ALG9
   KEGG R06261; MetaNetX MNXR110095

33. MAR07301
   (alpha-D-Glucosyl)3-(alpha-D-mannosyl)8-beta-D-mannosyl-diacetylchitobiosyl-L-asparagine (protein) + 4 H2O → (alpha-D-mannosyl)7-beta-D-mannosyl-diacetylchitobiosyl-L-asparagine, isoform A (protein) + 3 glucose + mannose  (Golgi apparatus)
   MetaNetX MNXR97928 Closed in the default model.

34. MAR07310, EC 3.2.1.113
   (alpha-D-mannosyl)7-beta-D-mannosyl-diacetylchitobiosyl-L-asparagine, isoform A (protein) + H2O → (alpha-D-mannosyl)6-beta-D-mannosyl-diacetylchitobiosyl-L-asparagine (protein) (A) + mannose  (Golgi apparatus)
   Genes: MAN1A1 or MAN1C1 or MAN1B1 or MAN1A2
   MetaNetX MNXR101646 Closed in the default model.

35. MAR07315, EC 3.2.1.113
   (alpha-D-mannosyl)6-beta-D-mannosyl-diacetylchitobiosyl-L-asparagine (protein) (A) + H2O → (alpha-D-mannosyl)5-beta-D-mannosyl-diacetylchitobiosyl-L-asparagine (protein) (C) + mannose  (Golgi apparatus)
   Genes: MAN1A1 or MAN1C1 or MAN1B1 or MAN1A2
   MetaNetX MNXR101644 Closed in the default model.

36. MAR07320, EC 3.2.1.113
   (alpha-D-mannosyl)5-beta-D-mannosyl-diacetylchitobiosyl-L-asparagine (protein) (C) + H2O → (alpha-D-mannosyl)4-beta-D-mannosyl-diacetylchitobiosyl-L-asparagine (protein) + mannose  (Golgi apparatus)
   Genes: MAN1A1 or MAN1C1 or MAN1B1 or MAN1A2
   MetaNetX MNXR101638 Closed in the default model.

37. MAR07323, EC 2.4.1.101
   (alpha-D-mannosyl)4-beta-D-mannosyl-diacetylchitobiosyl-L-asparagine (protein) + UDP-N-acetylglucosamine → H+ + nm4masn + UDP  (Golgi apparatus)
   Genes: MGAT1
   MetaNetX MNXR101288

38. MAR07324, EC 3.2.1.114
   2 H2O + nm4masn → 2 mannose + nm2masn  (Golgi apparatus)
   Genes: MAN2A1 or MAN2A2
   MetaNetX MNXR101283

39. MAR07325, EC 2.4.1.143
   nm2masn + UDP-N-acetylglucosamine → H+ + n2m2masn + UDP  (Golgi apparatus)
   Genes: MGAT2
   MetaNetX MNXR101310

40. MAR07326, EC 2.4.1.144
   n2m2masn + UDP-N-acetylglucosamine → H+ + n2m2nmasn + UDP  (Golgi apparatus)
   Genes: MGAT3
   KEGG R05986; MetaNetX MNXR101293, MNXR109977

41. MAR07327, EC 2.4.1.145
   n2m2masn + UDP-N-acetylglucosamine → G00020 + H+ + UDP  (Golgi apparatus)
   Genes: MGAT4A or MGAT4B or MGAT4C
   KEGG R05987; MetaNetX MNXR109978 Closed in the default model.

42. MAR07328, EC 2.4.1.155
   G00020 + UDP-N-acetylglucosamine → G00021 + H+ + UDP  (Golgi apparatus)
   Genes: MGAT5
   KEGG R05991; MetaNetX MNXR109982 Closed in the default model.

43. MAR07329, EC 2.4.1.201
   G00021 + UDP-N-acetylglucosamine → G00022 + H+ + UDP  (Golgi apparatus)
   Genes: MGAT4C
   Evidence: PMID 10570912
   KEGG R05992; MetaNetX MNXR109983 Closed in the default model.

44. MAR07332, EC 2.4.1.68
   GDP-L-fucose + n2m2masn → fn2m2masn + GDP + H+  (Golgi apparatus)
   Genes: FUT8
   MetaNetX MNXR99085 Closed in the default model.

45. MAR07333, EC 2.4.1.38
   fn2m2masn + 2 UDP-galactose → 2 H+ + l2fn2m2masn + 2 UDP  (Golgi apparatus)
   Genes: B4GALT1 or B4GALT2 or B4GALT5 or B4GALT3
   MetaNetX MNXR99822 Closed in the default model.

46. MAR07334, EC 2.4.99.1
   2 CMP-N-acetylneuraminate + l2fn2m2masn → 2 CMP + 2 H+ + PA6  (Golgi apparatus)
   Genes: ST6GAL1 or ST6GAL2
   MetaNetX MNXR104148 Closed in the default model.

47. MAR08693, EC 2.4.1.145
   n2m2masn + UDP-N-acetylglucosamine → H+ + n3m2masn + UDP  (Golgi apparatus)
   Genes: MGAT4A or MGAT4B or MGAT4C
   MetaNetX MNXR101292 Closed in the default model.

48. MAR08694, EC 2.4.1.155
   n3m2masn + UDP-N-acetylglucosamine → H+ + n4m2masn + UDP  (Golgi apparatus)
   Genes: MGAT5
   MetaNetX MNXR101308 Closed in the default model.

49. MAR08695
   n4m2masn + UDP-N-acetylglucosamine → H+ + n5m2masn + UDP  (Golgi apparatus)
   MetaNetX MNXR101304 Closed in the default model.

50. MAR07313, EC 3.2.1.113
   (alpha-D-mannosyl)7-beta-D-mannosyl-diacetylchitobiosyl-L-asparagine, isoform A (protein) + H2O → (alpha-D-mannosyl)6-beta-D-mannosyl-diacetylchitobiosyl-L-asparagine (protein) (C) + mannose  (Golgi apparatus)
   Genes: MAN1A1 or MAN1C1 or MAN1B1 or MAN1A2
   MetaNetX MNXR101649 Closed in the default model.

51. MAR07319, EC 3.2.1.113
   (alpha-D-mannosyl)6-beta-D-mannosyl-diacetylchitobiosyl-L-asparagine (protein) (C) + H2O → (alpha-D-mannosyl)5-beta-D-mannosyl-diacetylchitobiosyl-L-asparagine (protein) (C) + mannose  (Golgi apparatus)
   Genes: MAN1A1 or MAN1C1 or MAN1B1 or MAN1A2
   MetaNetX MNXR101645 Closed in the default model.

52. MAR07302
   (alpha-D-Glucosyl)2-(alpha-D-mannosyl)8-beta-D-mannosyl-diacetylchitobiosyl-L-asparagine (protein) + 3 H2O → (alpha-D-mannosyl)7-beta-D-mannosyl-diacetylchitobiosyl-L-asparagine, isoform A (protein) + 2 glucose + mannose  (Golgi apparatus)
   MetaNetX MNXR97927 Closed in the default model.

53. MAR07303
   (alpha-D-Glucosyl)-(alpha-D-mannosyl)8-beta-D-mannosyl-diacetylchitobiosyl-L-asparagine (protein) + 2 H2O → (alpha-D-mannosyl)7-beta-D-mannosyl-diacetylchitobiosyl-L-asparagine, isoform A (protein) + glucose + mannose  (Golgi apparatus)
   MetaNetX MNXR97926 Closed in the default model.

54. MAR07304
   glucosyl-(alpha-D-mannosyl)7-beta-D-mannosyl-diacetylchitobiosyl-L-asparagine, isoform C (protein) + 2 H2O → (alpha-D-mannosyl)6-beta-D-mannosyl-diacetylchitobiosyl-L-asparagine (protein) (C) + glucose + mannose  (Golgi apparatus)
   MetaNetX MNXR97929 Closed in the default model.

55. MAR07305
   glucosyl-(alpha-D-mannosyl)7-beta-D-mannosyl-diacetylchitobiosyl-L-asparagine, isoform B (protein) + 2 H2O → (alpha-D-mannosyl)6-beta-D-mannosyl-diacetylchitobiosyl-L-asparagine (protein) (B2) + glucose + mannose  (Golgi apparatus)
   MetaNetX MNXR97930 Closed in the default model.

56. MAR07317, EC 3.2.1.113
   (alpha-D-mannosyl)6-beta-D-mannosyl-diacetylchitobiosyl-L-asparagine (protein) (B2) + H2O → (alpha-D-mannosyl)5-beta-D-mannosyl-diacetylchitobiosyl-L-asparagine (protein) (B1) + mannose  (Golgi apparatus)
   Genes: MAN1A1 or MAN1C1 or MAN1B1 or MAN1A2
   MetaNetX MNXR101642 Closed in the default model.

57. MAR07321, EC 3.2.1.113
   (alpha-D-mannosyl)5-beta-D-mannosyl-diacetylchitobiosyl-L-asparagine (protein) (B1) + H2O → (alpha-D-mannosyl)4-beta-D-mannosyl-diacetylchitobiosyl-L-asparagine (protein) + mannose  (Golgi apparatus)
   Genes: MAN1A1 or MAN1C1 or MAN1B1 or MAN1A2
   MetaNetX MNXR101639

58. MAR07318, EC 3.2.1.113
   (alpha-D-mannosyl)6-beta-D-mannosyl-diacetylchitobiosyl-L-asparagine (protein) (B2) + H2O → (alpha-D-mannosyl)5-beta-D-mannosyl-diacetylchitobiosyl-L-asparagine (protein) (B2) + mannose  (Golgi apparatus)
   Genes: MAN1A1 or MAN1C1 or MAN1B1 or MAN1A2
   MetaNetX MNXR101643 Closed in the default model.

59. MAR07322, EC 3.2.1.113
   (alpha-D-mannosyl)5-beta-D-mannosyl-diacetylchitobiosyl-L-asparagine (protein) (B2) + H2O → (alpha-D-mannosyl)4-beta-D-mannosyl-diacetylchitobiosyl-L-asparagine (protein) + mannose  (Golgi apparatus)
   Genes: MAN1A1 or MAN1C1 or MAN1B1 or MAN1A2
   MetaNetX MNXR101640 Closed in the default model.

60. MAR07306
   glucosyl-(alpha-D-mannosyl)6-beta-D-mannosyl-diacetylchitobiosyl-L-asparagine (protein) + 2 H2O → (alpha-D-mannosyl)5-beta-D-mannosyl-diacetylchitobiosyl-L-asparagine (protein) (B1) + glucose + mannose  (Golgi apparatus)
   MetaNetX MNXR97931

61. MAR07308, EC 3.2.1.113
   (alpha-D-mannosyl)8-beta-D-mannosyl-diacetylchitobiosyl-L-asparagine (protein) + H2O → (alpha-D-mannosyl)7-beta-D-mannosyl-diacetylchitobiosyl-L-asparagine, isoform A (protein) + mannose  (Golgi apparatus)
   Genes: MAN1A1 or MAN1C1 or MAN1B1 or MAN1A2
   MetaNetX MNXR101651 Closed in the default model.

62. MAR07309, EC 3.2.1.113
   (alpha-D-mannosyl)8-beta-D-mannosyl-diacetylchitobiosyl-L-asparagine (protein) + H2O → (alpha-D-mannosyl)7-beta-D-mannosyl-diacetylchitobiosyl-L-asparagine, isoform C (protein) + mannose  (Golgi apparatus)
   Genes: MAN1A1 or MAN1C1 or MAN1B1 or MAN1A2
   MetaNetX MNXR101653 Closed in the default model.

63. MAR07314, EC 3.2.1.113
   (alpha-D-mannosyl)7-beta-D-mannosyl-diacetylchitobiosyl-L-asparagine, isoform C (protein) + H2O → (alpha-D-mannosyl)6-beta-D-mannosyl-diacetylchitobiosyl-L-asparagine (protein) (C) + mannose  (Golgi apparatus)
   Genes: MAN1A1 or MAN1C1 or MAN1B1 or MAN1A2
   MetaNetX MNXR101650 Closed in the default model.

64. MAR07311, EC 3.2.1.113
   (alpha-D-mannosyl)7-beta-D-mannosyl-diacetylchitobiosyl-L-asparagine, isoform B (protein) + H2O → (alpha-D-mannosyl)6-beta-D-mannosyl-diacetylchitobiosyl-L-asparagine (protein) (B1) + mannose  (Golgi apparatus)
   Genes: MAN1A1 or MAN1C1 or MAN1B1 or MAN1A2
   MetaNetX MNXR101647 Closed in the default model.

65. MAR07316, EC 3.2.1.113
   (alpha-D-mannosyl)6-beta-D-mannosyl-diacetylchitobiosyl-L-asparagine (protein) (B1) + H2O → (alpha-D-mannosyl)5-beta-D-mannosyl-diacetylchitobiosyl-L-asparagine (protein) (B1) + mannose  (Golgi apparatus)
   Genes: MAN1A1 or MAN1C1 or MAN1B1 or MAN1A2
   MetaNetX MNXR101641 Closed in the default model.

66. MAR07312, EC 3.2.1.113
   (alpha-D-mannosyl)7-beta-D-mannosyl-diacetylchitobiosyl-L-asparagine, isoform B (protein) + H2O → (alpha-D-mannosyl)6-beta-D-mannosyl-diacetylchitobiosyl-L-asparagine (protein) (B2) + mannose  (Golgi apparatus)
   Genes: MAN1A1 or MAN1C1 or MAN1B1 or MAN1A2
   MetaNetX MNXR101648 Closed in the default model.

67. MAR07580, EC 3.2.1.51
   H2O + PA6 → 6-deoxy-L-galactose + de-Fuc form of PA6  (extracellular)
   Genes: FUCA2 or FUCA1
   MetaNetX MNXR99684 Closed in the default model.

68. MAR07582, EC 3.2.1.51
   H2O + PA6 → 6-deoxy-L-galactose + de-Fuc form of PA6  (lysosome)
   Genes: FUCA2 or FUCA1
   MetaNetX MNXR99684 Closed in the default model.

69. MAR07574, EC 3.5.1.26
   de-Fuc form of PA6 + H2O → [protein]-L-asparagine + de-Fuc form of PA6 (wo peptide linkage)  (lysosome)
   Genes: AGA
   MetaNetX MNXR100045 Closed in the default model.

70. MAR07575, EC 3.2.1.96
   de-Fuc form of PA6 (wo peptide linkage) + H2O → de-Fuc, GlcNAc removed PA6 (wo peptide linkage) + N-acetylglucosamine  (lysosome)
   Genes: ENGASE
   MetaNetX MNXR97919

71. MAR07576, EC 3.4.16.5, 3.2.1.18, 3.2.1.23
   de-Fuc, GlcNAc removed PA6 (wo peptide linkage) + 2 H2O → l2n2m2mn + 2 N-acetylneuraminate  (lysosome)
   Genes: CTSA or NEU2 or NEU3 or GLB1 or NEU4 or NEU1
   MetaNetX MNXR104385

72. MAR07577, EC 3.1.6.4, 3.2.1.18, 3.2.1.23, 3.4.16.5
   2 H2O + l2n2m2mn → 2 galactose + n2m2mn  (lysosome)
   Genes: CTSA and GALNS and GLB1 and NEU1
   MetaNetX MNXR99944

73. MAR07578, EC 3.2.1.52
   2 H2O + n2m2mn → (alpha-D-mannosyl)2-beta-D-mannosyl-N-acetylglucosamine + 2 N-acetylglucosamine  (lysosome)
   Genes: HEXB or HEXD or HEXA
   MetaNetX MNXR95629

74. MAR07428, EC 3.2.1.24
   (alpha-D-mannosyl)2-beta-D-mannosyl-N-acetylglucosamine + 2 H2O → beta-1,4-mannose-N-acetylglucosamine + 2 mannose  (lysosome)
   Genes: MAN2B2 or MAN2B1 or MAN2C1
   MetaNetX MNXR96148

75. MAR07429, EC 3.2.1.25
   beta-1,4-mannose-N-acetylglucosamine + H2O → mannose + N-acetylglucosamine  (lysosome)
   Genes: MANBA
   MetaNetX MNXR96372

76. MAR07585, EC 3.5.1.26
   H2O + n2m2nmasn → [protein]-L-asparagine + n2m2nm  (lysosome)
   Genes: AGA
   MetaNetX MNXR100043 Closed in the default model.

77. MAR07586
   H2O + n2m2nm → n2m2nmn + N-acetylglucosamine  (lysosome)
   Genes: ENGASE
   MetaNetX MNXR97920 Closed in the default model.

78. MAR07587, EC 3.2.1.52
   3 H2O + n2m2nmn → (alpha-D-mannosyl)2-beta-D-mannosyl-N-acetylglucosamine + 3 N-acetylglucosamine  (lysosome)
   Genes: HEXB or HEXD or HEXA
   MetaNetX MNXR95627 Closed in the default model.

79. MAR01532, EC 2.5.1.10
   PPi + trans,trans,cis-geranyl-geranyl-pp → dimethylallyl-PP + farnesyl-PP  (cytosol)
   Genes: GGPS1 or FDPS
   Evidence: PMID 9741684, 9054372
   MetaNetX MNXR103887 Closed in the default model.

80. Farnesyltranstransferase (Trans, Trans, Cis-Geranylgeranyl Diphosphate-Generating), EC 6.3.2.17
   farnesyl-PP + isopentenyl-pPP → PPi + trans,trans,cis-geranyl-geranyl-pp  (cytosol)
   MetaNetX MNXR99666 Closed in the default model.

81. MAR07254, EC 2.5.1.87
   16 isopentenyl-pPP + trans,trans,cis-geranyl-geranyl-pp → dehydrodolichol-diphosphate + 16 PPi  (cytosol)
   Genes: DHDDS
   KEGG R05556; MetaNetX MNXR100138, MNXR109678 Closed in the default model.

82. MAR07258
   dehydrodolichol-diphosphate + H2O → dehydrodolichol-phosphate + H+ + Pi  (cytosol)
   MetaNetX MNXR97229 Closed in the default model.

83. MAR07259
   dehydrodolichol-phosphate + H2O → dehydrodolichol + Pi  (cytosol)
   MetaNetX MNXR97232 Closed in the default model.

84. MAR07260
   dehydrodolichol + H+ + NADPH → dolichol + NADP+  (cytosol)
   MetaNetX MNXR97235 Closed in the default model.

Genes: GGPS1, FDPS, DHDDS, ALG10, DOLK, DPAGT1, ALG13, ALG14, ALG1, ALG2, ALG11, DPM1, DPM2, DPM3, ALG12, ALG3, ALG9, ALG5, ALG6, ALG8, ALG10B, RPN2, DAD1, STT3A, RPN1, DDOST, TUSC3, STT3B, MOGS, GANAB, MAN1A1, MAN1C1, MAN1B1, MAN1A2, MGAT1, MAN2A1, MAN2A2, MGAT2, MGAT3, MGAT4A, MGAT4B, MGAT4C, MGAT5, FUT8, B4GALT1, B4GALT2, B4GALT5, B4GALT3, ST6GAL1, ST6GAL2, MAN2B2, MAN2B1, MAN2C1, MANBA, AGA, ENGASE, CTSA, NEU2, NEU3, GLB1, NEU4, NEU1, GALNS, HEXB, HEXD, HEXA, FUCA2, FUCA1, DOLPP1

Subsystem: N-glycan metabolism